Pathway: Glycine, serine and threonine metabolism - Wolbachia endosymbiont of Drosophila yakuba
KEGG pathway wey00260
Organism: Wolbachia endosymbiont of Drosophila yakuba (Prokaryotes > Bacteria > Alphaproteobacteria > Wolbachia)
Projected from a reference pathway through KEGG orthologs, so not all of it need apply to this organism.
Class: Metabolism > Amino acid metabolism

Serine is derived from 3-phospho-D-glycerate, an intermediate of glycolysis, and glycine is derived from serine. Threonine is an essential amino acid, which animals cannot synthesize. In bacteria and plants, threonine is derived from aspartate.

## Reactions
- L-Aspartate => 4-Phospho-L-aspartate. ATP + L-Aspartate <=> ADP + 4-Phospho-L-aspartate (R00480, EC 2.7.2.4). Catalysed by aspartate kinase: lysC (wYak_06500).
- 4-Phospho-L-aspartate => L-Aspartate 4-semialdehyde. L-Aspartate 4-semialdehyde + Orthophosphate + NADP+ <=> 4-Phospho-L-aspartate + NADPH + H+ (R02291, EC 1.2.1.11). Catalysed by aspartate-semialdehyde dehydrogenase: asd (wYak_06550).
- Glycine <=> L-Serine. 5,10-Methylenetetrahydrofolate + Glycine + H2O <=> Tetrahydrofolate + L-Serine (R00945, EC 2.1.2.1). Catalysed by glycine hydroxymethyltransferase: glyA (wYak_07340).
- Dihydrolipoylprotein => Lipoylprotein. Dihydrolipoylprotein + NAD+ <=> Lipoylprotein + NADH + H+ (R03815, EC 1.8.1.4). Catalysed by dihydrolipoyl dehydrogenase: lpdA1 (wYak_02080), lpdA2 (wYak_04920).
- L-Threonine <=> Glycine. L-Threonine <=> Glycine + Acetaldehyde (R00751, EC 4.1.2.48). Catalysed by threonine aldolase: wYak_10620, wYak_10630.
- Glycine => 5-Aminolevulinate. Succinyl-CoA + Glycine <=> 5-Aminolevulinate + CoA + CO2 (R00830, EC 2.3.1.37). Catalysed by 5-aminolevulinate synthase: hemA (wYak_11790).
- Glycine <=> L-Allothreonine. L-Allothreonine <=> Glycine + Acetaldehyde (R06171, EC 4.1.2.48). Catalysed by threonine aldolase: wYak_10620, wYak_10630.
- L-Serine => Phosphatidylserine. CDP-diacylglycerol + L-Serine <=> CMP + Phosphatidylserine (R01800, EC 2.7.8.8). Catalysed by CDP-diacylglycerol---serine O-phosphatidyltransferase: wYak_07440.
- 2-Phospho-D-glycerate <=> 3-Phospho-D-glycerate (R01518, EC 5.4.2.12). Catalysed by 2,3-bisphosphoglycerate-independent phosphoglycerate mutase: pgm (wYak_05920).
